A KEGG organism pathway
Organism: Mycolicibacterium gilvum Spyr1 (Prokaryotes > Bacteria > Actinomycetota > Mycolicibacterium)
Genes are placed on KEGG's reference pathway by orthology. The organism may not use every step.

Reaction sequence 1:
1. Propanoyl-CoA => (S)-Methylmalonyl-CoA. ATP + Propanoyl-CoA + HCO3- <=> ADP + Orthophosphate + (S)-Methylmalonyl-CoA (R01859, EC 6.4.1.3). Catalysed by acetyl-CoA/propionyl-CoA/long-chain acyl-CoA carboxylase, biotin carboxylase, biotin carboxyl carrier protein: Mspyr1_41930; acetyl-CoA/propionyl-CoA carboxylase carboxyl transferase subunit: Mspyr1_22150; propionyl-CoA/long-chain acyl-CoA carboxylase carboxyl transferase subunit: Mspyr1_41830; acyl-CoA carboxylase epsilon subunit: Mspyr1_41840.
2. (S)-Methylmalonyl-CoA <=> (R)-Methylmalonyl-CoA. (R)-Methylmalonyl-CoA <=> (S)-Methylmalonyl-CoA (R02765, EC 5.1.99.1). Catalysed by methylmalonyl-CoA/ethylmalonyl-CoA epimerase: Mspyr1_17720.
3. (R)-Methylmalonyl-CoA <=> Succinyl-CoA (R00833, EC 5.4.99.2). Catalysed by methylmalonyl-CoA mutase: Mspyr1_29930, Mspyr1_29940; methylmalonyl-CoA mutase, N-terminal domain: Mspyr1_18190; methylmalonyl-CoA mutase, C-terminal domain: Mspyr1_18200.

Further reactions:
* Propanoyl-CoA <=> Propenoyl-CoA. Propanoyl-CoA + Oxygen <=> Propenoyl-CoA + Hydrogen peroxide (R12356, EC 1.3.3.6). Catalysed by acyl-CoA oxidase: Mspyr1_21640.
* Propenoyl-CoA <=> 3-Hydroxypropionyl-CoA. 3-Hydroxypropionyl-CoA <=> Propenoyl-CoA + H2O (R03045, EC 4.2.1.17). Catalysed by enoyl-CoA hydratase: Mspyr1_14600, Mspyr1_19860, Mspyr1_36160; 3-hydroxyacyl-CoA dehydrogenase / enoyl-CoA hydratase / 3-hydroxybutyryl-CoA epimerase: 3-hydroxyacyl-CoA dehydrogenase (Mspyr1_10740).
* 3-Oxopropanoate => Acetyl-CoA. 3-Oxopropanoate + CoA + NAD+ <=> Acetyl-CoA + CO2 + NADH + H+ (R00705, EC 1.2.1.18, 1.2.1.27). Catalysed by malonate-semialdehyde dehydrogenase (acetylating) / methylmalonate-semialdehyde dehydrogenase: Mspyr1_44280, Mspyr1_03990.
* 3-Oxopropanoate => Acetyl-CoA. 3-Oxopropanoate + CoA + NADP+ <=> Acetyl-CoA + CO2 + NADPH + H+ (R00706, EC 1.2.1.18). Catalysed by malonate-semialdehyde dehydrogenase (acetylating) / methylmalonate-semialdehyde dehydrogenase: Mspyr1_44280, Mspyr1_03990.
* Propanoyl-CoA <=> Propionyladenylate. Propionyladenylate + CoA <=> AMP + Propanoyl-CoA (R00926, EC 6.2.1.1, 6.2.1.17). Catalysed by acetyl-CoA synthetase: Mspyr1_42820, Mspyr1_47930, Mspyr1_44010; propionyl-CoA synthetase: Mspyr1_13620.
* Propionyladenylate <=> Propanoate. ATP + Propanoate <=> Diphosphate + Propionyladenylate (R01354, EC 6.2.1.1, 6.2.1.17). Catalysed by acetyl-CoA synthetase: Mspyr1_42820, Mspyr1_47930, Mspyr1_44010; propionyl-CoA synthetase: Mspyr1_13620.
* Propanoyl phosphate <=> Propanoyl-CoA. Propanoyl-CoA + Orthophosphate <=> Propanoyl phosphate + CoA (R00921, EC 2.3.1.8). Catalysed by phosphate acetyltransferase: Mspyr1_05720.
* Enzyme N6-(dihydrolipoyl)lysine => Enzyme N6-(lipoyl)lysine. Enzyme N6-(dihydrolipoyl)lysine + NAD+ <=> Enzyme N6-(lipoyl)lysine + NADH + H+ (R07618, EC 1.8.1.4). Catalysed by dihydrolipoyl dehydrogenase: Mspyr1_06690.
* Propanoate <=> Propanoyl phosphate. ATP + Propanoate <=> ADP + Propanoyl phosphate (R01353, EC 2.7.2.1). Catalysed by acetate kinase: Mspyr1_05730.
* Propenoyl-CoA => Propanoyl-CoA. Propanoyl-CoA + NADP+ <=> Propenoyl-CoA + NADPH + H+ (R00919, EC 1.3.1.-). Catalysed by acrylyl-CoA reductase (NADPH): Mspyr1_38570.
* beta-Alanine <=> 3-Oxopropanoate. beta-Alanine + 2-Oxoglutarate <=> 3-Oxopropanoate + L-Glutamate (R00908, EC 2.6.1.19). Catalysed by 4-aminobutyrate aminotransferase / (S)-3-amino-2-methylpropionate transaminase / 5-aminovalerate transaminase: Mspyr1_31600.
* Acetyl-CoA => Malonyl-CoA. ATP + Acetyl-CoA + HCO3- <=> ADP + Orthophosphate + Malonyl-CoA (R00742, EC 6.4.1.2). Catalysed by acetyl-CoA carboxylase biotin carboxyl carrier protein: Mspyr1_40190; acetyl-CoA/propionyl-CoA/long-chain acyl-CoA carboxylase, biotin carboxylase, biotin carboxyl carrier protein: Mspyr1_41930; acetyl-CoA/propionyl-CoA carboxylase carboxyl transferase subunit: Mspyr1_22150.
* (S)-Methylmalonate semialdehyde => Propanoyl-CoA. (S)-Methylmalonate semialdehyde + CoA + NAD+ <=> Propanoyl-CoA + CO2 + NADH + H+ (R00935, EC 1.2.1.27). Catalysed by malonate-semialdehyde dehydrogenase (acetylating) / methylmalonate-semialdehyde dehydrogenase: Mspyr1_44280, Mspyr1_03990.
* Succinate <=> Succinyl-CoA. ATP + Succinate + CoA <=> ADP + Orthophosphate + Succinyl-CoA (R00405, EC 6.2.1.5). Catalysed by succinyl-CoA synthetase alpha subunit: Mspyr1_12660; succinyl-CoA synthetase beta subunit: Mspyr1_12650.
* 2-Hydroxybutanoic acid <=> 2-Oxobutanoate. 2-Hydroxybutanoic acid + NAD+ <=> 2-Oxobutanoate + NADH + H+ (R01000, EC 1.1.1.27). Catalysed by L-lactate dehydrogenase: Mspyr1_04500.

The pathway described above: Propanoate metabolism - Mycolicibacterium gilvum Spyr1
KEGG pathway msp00640
Class: Metabolism > Carbohydrate metabolism

Modules complete in this genome:
* Propanoyl-CoA metabolism, propanoyl-CoA => succinyl-CoA (M00741)
